TBepi3475_SEED_model (celawson87/reverseEcology): Alanine, aspartate and glutamate metabolism
Organism: an organism or community that the file does not name
5 reactions and 6 genes.
The model file names no subsystems; reactions are grouped by the subsystem or pathway that their identifiers have in BiGG, VMH, KEGG or MetaCyc, so a group may be only a fragment of its pathway.

reaction | equation | compartment | EC | gene rule | PMID
L-Citrulline:L-aspartate ligase (AMP-forming) | ATP + L-Aspartate + Citrulline ⇌ AMP + L-Argininosuccinate + PPi | cytosol_0 | 6.3.4.5 | TBepi3475_CDS_36 | -
L-Glutamate:ammonia ligase (ADP-forming) | ATP + NH3 + L-Glutamate → H+ + Phosphate + L-Glutamine + ADP | cytosol_0 | 6.3.1.2 | TBepi3475_CDS_358 | -
L-Glutamate:NADP+ oxidoreductase (transaminating) | NADP + 2 L-Glutamate ⇌ H+ + 2-Oxoglutarate + L-Glutamine + NADPH | cytosol_0 | 1.4.1.13 | TBepi3475_CDS_335 and TBepi3475_CDS_336 | -
L-Aspartate:2-oxoglutarate aminotransferase | L-Aspartate + 2-Oxoglutarate ⇌ Oxaloacetate + L-Glutamate | cytosol_0 | 2.6.1.1 | TBepi3475_CDS_515 | -
4-Aminobutanoate:2-oxoglutarate aminotransferase | GABA + 2-Oxoglutarate ⇌ 4-Oxobutanoate + L-Glutamate | cytosol_0 | 2.6.1.19 | TBepi3475_CDS_608 | -